One subsystem of Caccovivens_sp930990975_corn_gapFilled_adapted (ParkinsonLab/Chicken_microbiome), a genome-scale metabolic model of an organism or community that the file does not name: 3 reactions and 2 genes.
The model file names no subsystems; reactions are grouped by the subsystem or pathway that their identifiers have in BiGG, VMH, KEGG or MetaCyc, so a group may be only a fragment of its pathway.

1. ATP:acetate phosphotransferase, EC 2.7.2.1
   ATP + Acetate <-> ADP + Acetylphosphate  (cytosol)
   Genes: k141_49_19987_18791

2. 5,10-Methenyltetrahydrofolate 5-hydrolase(decyclizing), EC 3.5.4.9
   H2O + 5-10-Methenyltetrahydrofolate <-> H+ + 10-Formyltetrahydrofolate  (cytosol)
   Genes: k141_28_23750_22935

3. acetyl-phosphate ammonia:thioredoxin disulfide oxidoreductase(glycine-forming), EC 1.21.4.2
   Phosphate + H+ + Glycine + trdrd -> H2O + Acetylphosphate + trdox + NH3  (cytosol)

Subsystem: purine nucleobases degradation I (anaerobic)